AGORA2 Parabacteroides sp D26: Fatty acid oxidation
Organism: Parabacteroides sp D26
3 reactions and 8 genes.
Reactions are grouped by the subsystem they have in other AGORA2 strains.

1. Acetyl Coenzyme A Carboxylase, EC 6.4.1.2
   Acetyl-CoA + ATP + Bicarbonate -> ADP + H+ + Malonyl-CoA + phosphate  (cytoplasm)
   Genes: HMPREF1000_RS16895 or HMPREF1000_RS02785

2. Malonyl Coenzyme A-Acp Transacylase, EC 2.3.1.85
   acyl carrier protein + Malonyl-CoA <-> CoA + Malonyl-[acyl-carrier protein]  (cytoplasm)
   Genes: HMPREF1000_RS17465

3. Acetyl Coenzyme A Acp Transacylase, EC 2.3.1.38
   acyl carrier protein + Acetyl-CoA <-> Acetyl-ACP + CoA  (cytoplasm)
   Genes: HMPREF1000_RS18675 and (HMPREF1000_RS19085 or HMPREF1000_RS05975 or HMPREF1000_RS09290 or HMPREF1000_RS16415)

Genes: HMPREF1000_RS16895, HMPREF1000_RS02785, HMPREF1000_RS18675, HMPREF1000_RS19085, HMPREF1000_RS05975, HMPREF1000_RS09290, HMPREF1000_RS16415, HMPREF1000_RS17465